PWY-6151-GS in an organism or community that the file does not name
Subsystem of B_thetaiotaomicron_VPI5482 (cumbof/muODE), a genome-scale metabolic model of an organism or community that the file does not name. It holds 4 reactions and 2 genes.

- Homocysteine + 5-Methyltetrahydropteroyltri-L-glutamate => L-Methionine + Tetrahydropteroyltri-L-glutamate in the cytosol. 5-Methyltetrahydropteroyltri-L-glutamate:L-homocysteine S-methyltransferase (EC 2.1.1.14), no gene assigned.
- H2O + ATP + L-Methionine => H+ + Phosphate + PPi + S-Adenosyl-L-methionine in the cytosol. ATP:L-methionine S-adenosyltransferase (EC 2.5.1.6), encoded by NC_004663_1_3298.
- 5-Methyltetrahydropteroyltri-L-glutamate + Selenohomocysteine <=> Tetrahydropteroyltri-L-glutamate + Selenomethionine in the cytosol. 5-methyltetrahydropteroyltri-L-glutamate:L-selenohomocysteine Se-methyltransferase (EC 2.1.1.13), encoded by NC_004663_1_186.
- H2O + ATP + Selenomethionine => H+ + Phosphate + PPi + Se-Adenosylselenomethionine in the cytosol. ATP:L-selenomethione S-adenosyltransferase (EC 2.5.1.6), encoded by NC_004663_1_3298.

Genes: NC_004663_1_3298, NC_004663_1_186